# Cardiolipin Biosynthesis CL(i-14:0/i-12:0/a-25:0/i-19:0)[rac] (SMP0432240)

Organism: Mus musculus
Category: Metabolite Pathway / Metabolic

## Description
Cardiolipin (CL) is an important component of the inner mitochondrial membrane where it constitutes about 20% of the total lipid composition. It is essential for the optimal function of numerous enzymes that are involved in mitochondrial energy metabolism (Wikipedia). Cardiolipin biosynthesis occurs mainly in the mitochondria, but there also exists an alternative synthesis route for CDP-diacylglycerol that takes place in the endoplasmic reticulum. This second route may supplement this pathway. All membrane-localized enzymes are coloured dark green in the image. First, dihydroxyacetone phosphate (or glycerone phosphate) from glycolysis is used by the cytosolic enzyme glycerol-3-phosphate dehydrogenase [NAD(+)] to synthesize sn-glycerol 3-phosphate. Second, the mitochondrial outer membrane enzyme glycerol-3-phosphate acyltransferase esterifies an acyl-group to the sn-1 position of sn-glycerol 3-phosphate to form 1-acyl-sn-glycerol 3-phosphate (lysophosphatidic acid or LPA). Third, the enzyme 1-acyl-sn-glycerol-3-phosphate acyltransferase converts LPA into phosphatidic acid (PA or 1,2-diacyl-sn-glycerol 3-phosphate) by esterifying an acyl-group to the sn-2 position of the glycerol backbone. PA is then transferred to the inner mitochondrial membrane to continue cardiolipin synthesis. Fourth, magnesium-dependent phosphatidate cytidylyltransferase catalyzes the conversion of PA into CDP-diacylglycerol. Fifth, CDP-diacylglycerol--glycerol-3-phosphate 3-phosphatidyltransferase synthesizes phosphatidylglycerophosphate (PGP). Sixth, phosphatidylglycerophosphatase and protein-tyrosine phosphatase dephosphorylates PGP to form phosphatidylglycerol (PG). Last, cardiolipin synthase catalyzes the synthesis of cardiolipin by transferring a phosphatidyl group from a second CDP-diacylglycerol to PG. It requires a divalent metal cation cofactor.

## References
PMID 3027100, PMID 3755721, PMID 3015943, PMID 1721057, PMID 16682971, PMID 16141072